Apolipoprotein A-I (gene APOA1, UniProt P02647, HMDBP01620, locus 11q23-q24); also called Apo-AI, ApoA-I, Apolipoprotein A-I(1-242), Apolipoprotein A1 (part 18 of 36)

Organism: Homo sapiens

Associated metabolites
TG(18:1(11Z)/18:2(9Z,12Z)/22:1(13Z)) (PMID 22576368); TG(18:1(11Z)/18:2(9Z,12Z)/24:1(15Z)) (PMID 22576368); TG(18:1(11Z)/18:2(9Z,12Z)/18:2(9Z,12Z)) (PMID 22576368); TG(18:1(11Z)/18:2(9Z,12Z)/18:3(6Z,9Z,12Z)) (PMID 22576368); TG(18:1(11Z)/18:2(9Z,12Z)/20:2n6) (PMID 22576368); TG(18:1(11Z)/18:2(9Z,12Z)/20:3n6) (PMID 22576368); TG(18:1(11Z)/18:2(9Z,12Z)/20:4(5Z,8Z,11Z,14Z)) (PMID 22576368); TG(18:1(11Z)/18:2(9Z,12Z)/22:2(13Z,16Z)) (PMID 22576368); TG(18:1(11Z)/18:2(9Z,12Z)/22:4(7Z,10Z,13Z,16Z)) (PMID 22576368); TG(18:1(11Z)/18:2(9Z,12Z)/22:5(4Z,7Z,10Z,13Z,16Z)) (PMID 22576368); TG(18:1(11Z)/18:2(9Z,12Z)/18:3(9Z,12Z,15Z)) (PMID 22576368); TG(18:1(11Z)/18:2(9Z,12Z)/18:4(6Z,9Z,12Z,15Z)) (PMID 22576368); TG(18:1(11Z)/18:2(9Z,12Z)/20:4(8Z,11Z,14Z,17Z)) (PMID 22576368); TG(18:1(11Z)/18:2(9Z,12Z)/20:5(5Z,8Z,11Z,14Z,17Z)) (PMID 22576368); TG(18:1(11Z)/18:2(9Z,12Z)/22:5(7Z,10Z,13Z,16Z,19Z)) (PMID 22576368); TG(18:1(11Z)/18:2(9Z,12Z)/22:6(4Z,7Z,10Z,13Z,16Z,19Z)) (PMID 22576368); TG(18:1(11Z)/18:2(9Z,12Z)/O-18:0) (PMID 22576368); TG(18:1(11Z)/18:3(6Z,9Z,12Z)/18:1(11Z)) (PMID 22576368); TG(18:1(11Z)/18:3(6Z,9Z,12Z)/18:1(9Z)) (PMID 22576368); TG(18:1(11Z)/18:3(6Z,9Z,12Z)/20:1(11Z)) (PMID 22576368); TG(18:1(11Z)/18:3(6Z,9Z,12Z)/20:3(5Z,8Z,11Z)) (PMID 22576368); TG(18:1(11Z)/18:3(6Z,9Z,12Z)/22:1(13Z)) (PMID 22576368); TG(18:1(11Z)/18:3(6Z,9Z,12Z)/24:1(15Z)) (PMID 22576368); TG(18:1(11Z)/18:3(6Z,9Z,12Z)/18:2(9Z,12Z)) (PMID 22576368); TG(18:1(11Z)/18:3(6Z,9Z,12Z)/18:3(6Z,9Z,12Z)) (PMID 22576368); TG(18:1(11Z)/18:3(6Z,9Z,12Z)/20:2n6) (PMID 22576368); TG(18:1(11Z)/18:3(6Z,9Z,12Z)/20:3n6) (PMID 22576368); TG(18:1(11Z)/18:3(6Z,9Z,12Z)/20:4(5Z,8Z,11Z,14Z)) (PMID 22576368); TG(18:1(11Z)/18:3(6Z,9Z,12Z)/22:2(13Z,16Z)) (PMID 22576368); TG(18:1(11Z)/18:3(6Z,9Z,12Z)/22:4(7Z,10Z,13Z,16Z)) (PMID 22576368); TG(18:1(11Z)/18:3(6Z,9Z,12Z)/22:5(4Z,7Z,10Z,13Z,16Z)) (PMID 22576368); TG(18:1(11Z)/18:3(6Z,9Z,12Z)/18:3(9Z,12Z,15Z)) (PMID 22576368); TG(18:1(11Z)/18:3(6Z,9Z,12Z)/18:4(6Z,9Z,12Z,15Z)) (PMID 22576368); TG(18:1(11Z)/18:3(6Z,9Z,12Z)/20:4(8Z,11Z,14Z,17Z)) (PMID 22576368); TG(18:1(11Z)/18:3(6Z,9Z,12Z)/20:5(5Z,8Z,11Z,14Z,17Z)) (PMID 22576368); TG(18:1(11Z)/18:3(6Z,9Z,12Z)/22:5(7Z,10Z,13Z,16Z,19Z)) (PMID 22576368); TG(18:1(11Z)/18:3(6Z,9Z,12Z)/22:6(4Z,7Z,10Z,13Z,16Z,19Z)) (PMID 22576368); TG(18:1(11Z)/18:3(6Z,9Z,12Z)/O-18:0) (PMID 22576368); TG(18:1(11Z)/20:2n6/18:1(11Z)) (PMID 22576368); TG(18:1(11Z)/20:2n6/18:1(9Z)) (PMID 22576368); TG(18:1(11Z)/20:2n6/20:1(11Z)) (PMID 22576368); TG(18:1(11Z)/20:2n6/20:3(5Z,8Z,11Z)) (PMID 22576368); TG(18:1(11Z)/20:2n6/22:1(13Z)) (PMID 22576368); TG(18:1(11Z)/20:2n6/24:1(15Z)) (PMID 22576368); TG(18:1(11Z)/20:2n6/18:2(9Z,12Z)) (PMID 22576368); TG(18:1(11Z)/20:2n6/18:3(6Z,9Z,12Z)) (PMID 22576368); TG(18:1(11Z)/20:2n6/20:2n6) (PMID 22576368); TG(18:1(11Z)/20:2n6/20:3n6) (PMID 22576368); TG(18:1(11Z)/20:2n6/20:4(5Z,8Z,11Z,14Z)) (PMID 22576368); TG(18:1(11Z)/20:2n6/22:2(13Z,16Z)) (PMID 22576368); TG(18:1(11Z)/20:2n6/22:4(7Z,10Z,13Z,16Z)) (PMID 22576368); TG(18:1(11Z)/20:2n6/22:5(4Z,7Z,10Z,13Z,16Z)) (PMID 22576368); TG(18:1(11Z)/20:2n6/18:3(9Z,12Z,15Z)) (PMID 22576368); TG(18:1(11Z)/20:2n6/18:4(6Z,9Z,12Z,15Z)) (PMID 22576368); TG(18:1(11Z)/20:2n6/20:4(8Z,11Z,14Z,17Z)) (PMID 22576368); TG(18:1(11Z)/20:2n6/20:5(5Z,8Z,11Z,14Z,17Z)) (PMID 22576368); TG(18:1(11Z)/20:2n6/22:5(7Z,10Z,13Z,16Z,19Z)) (PMID 22576368); TG(18:1(11Z)/20:2n6/22:6(4Z,7Z,10Z,13Z,16Z,19Z)) (PMID 22576368); TG(18:1(11Z)/20:2n6/O-18:0) (PMID 22576368); TG(18:1(11Z)/20:3n6/18:1(11Z)) (PMID 22576368); TG(18:1(11Z)/20:3n6/18:1(9Z)) (PMID 22576368); TG(18:1(11Z)/20:3n6/20:1(11Z)) (PMID 22576368); TG(18:1(11Z)/20:3n6/20:3(5Z,8Z,11Z)) (PMID 22576368); TG(18:1(11Z)/20:3n6/22:1(13Z)) (PMID 22576368); TG(18:1(11Z)/20:3n6/24:1(15Z)) (PMID 22576368); TG(18:1(11Z)/20:3n6/18:2(9Z,12Z)) (PMID 22576368); TG(18:1(11Z)/20:3n6/18:3(6Z,9Z,12Z)) (PMID 22576368); TG(18:1(11Z)/20:3n6/20:2n6) (PMID 22576368); TG(18:1(11Z)/20:3n6/20:3n6) (PMID 22576368); TG(18:1(11Z)/20:3n6/20:4(5Z,8Z,11Z,14Z)) (PMID 22576368); TG(18:1(11Z)/20:3n6/22:2(13Z,16Z)) (PMID 22576368); TG(18:1(11Z)/20:3n6/22:4(7Z,10Z,13Z,16Z)) (PMID 22576368); TG(18:1(11Z)/20:3n6/22:5(4Z,7Z,10Z,13Z,16Z)) (PMID 22576368); TG(18:1(11Z)/20:3n6/18:3(9Z,12Z,15Z)) (PMID 22576368); TG(18:1(11Z)/20:3n6/18:4(6Z,9Z,12Z,15Z)) (PMID 22576368); TG(18:1(11Z)/20:3n6/20:4(8Z,11Z,14Z,17Z)) (PMID 22576368); TG(18:1(11Z)/20:3n6/20:5(5Z,8Z,11Z,14Z,17Z)) (PMID 22576368); TG(18:1(11Z)/20:3n6/22:5(7Z,10Z,13Z,16Z,19Z)) (PMID 22576368); TG(18:1(11Z)/20:3n6/22:6(4Z,7Z,10Z,13Z,16Z,19Z)) (PMID 22576368); TG(18:1(11Z)/20:3n6/O-18:0) (PMID 22576368); TG(18:1(11Z)/20:4(5Z,8Z,11Z,14Z)/18:1(11Z)) (PMID 22576368); TG(18:1(11Z)/20:4(5Z,8Z,11Z,14Z)/18:1(9Z)) (PMID 22576368); TG(18:1(11Z)/20:4(5Z,8Z,11Z,14Z)/20:1(11Z)) (PMID 22576368); TG(18:1(11Z)/20:4(5Z,8Z,11Z,14Z)/20:3(5Z,8Z,11Z)) (PMID 22576368); TG(18:1(11Z)/20:4(5Z,8Z,11Z,14Z)/22:1(13Z)) (PMID 22576368); TG(18:1(11Z)/20:4(5Z,8Z,11Z,14Z)/24:1(15Z)) (PMID 22576368); TG(18:1(11Z)/20:4(5Z,8Z,11Z,14Z)/18:2(9Z,12Z)) (PMID 22576368); TG(18:1(11Z)/20:4(5Z,8Z,11Z,14Z)/18:3(6Z,9Z,12Z)) (PMID 22576368); TG(18:1(11Z)/20:4(5Z,8Z,11Z,14Z)/20:2n6) (PMID 22576368); TG(18:1(11Z)/20:4(5Z,8Z,11Z,14Z)/20:3n6) (PMID 22576368); TG(18:1(11Z)/20:4(5Z,8Z,11Z,14Z)/20:4(5Z,8Z,11Z,14Z)) (PMID 22576368); TG(18:1(11Z)/20:4(5Z,8Z,11Z,14Z)/22:2(13Z,16Z)) (PMID 22576368); TG(18:1(11Z)/20:4(5Z,8Z,11Z,14Z)/22:4(7Z,10Z,13Z,16Z)) (PMID 22576368); TG(18:1(11Z)/20:4(5Z,8Z,11Z,14Z)/22:5(4Z,7Z,10Z,13Z,16Z)) (PMID 22576368); TG(18:1(11Z)/20:4(5Z,8Z,11Z,14Z)/18:3(9Z,12Z,15Z)) (PMID 22576368); TG(18:1(11Z)/20:4(5Z,8Z,11Z,14Z)/18:4(6Z,9Z,12Z,15Z)) (PMID 22576368); TG(18:1(11Z)/20:4(5Z,8Z,11Z,14Z)/20:4(8Z,11Z,14Z,17Z)) (PMID 22576368); TG(18:1(11Z)/20:4(5Z,8Z,11Z,14Z)/20:5(5Z,8Z,11Z,14Z,17Z)) (PMID 22576368); TG(18:1(11Z)/20:4(5Z,8Z,11Z,14Z)/22:5(7Z,10Z,13Z,16Z,19Z)) (PMID 22576368); TG(18:1(11Z)/20:4(5Z,8Z,11Z,14Z)/22:6(4Z,7Z,10Z,13Z,16Z,19Z)) (PMID 22576368); TG(18:1(11Z)/20:4(5Z,8Z,11Z,14Z)/O-18:0) (PMID 22576368); TG(18:1(11Z)/22:2(13Z,16Z)/18:1(11Z)) (PMID 22576368); TG(18:1(11Z)/22:2(13Z,16Z)/18:1(9Z)) (PMID 22576368); TG(18:1(11Z)/22:2(13Z,16Z)/20:1(11Z)) (PMID 22576368); TG(18:1(11Z)/22:2(13Z,16Z)/20:3(5Z,8Z,11Z)) (PMID 22576368); TG(18:1(11Z)/22:2(13Z,16Z)/22:1(13Z)) (PMID 22576368); TG(18:1(11Z)/22:2(13Z,16Z)/24:1(15Z)) (PMID 22576368); TG(18:1(11Z)/22:2(13Z,16Z)/18:2(9Z,12Z)) (PMID 22576368); TG(18:1(11Z)/22:2(13Z,16Z)/18:3(6Z,9Z,12Z)) (PMID 22576368); TG(18:1(11Z)/22:2(13Z,16Z)/20:2n6) (PMID 22576368); TG(18:1(11Z)/22:2(13Z,16Z)/20:3n6) (PMID 22576368); TG(18:1(11Z)/22:2(13Z,16Z)/20:4(5Z,8Z,11Z,14Z)) (PMID 22576368); TG(18:1(11Z)/22:2(13Z,16Z)/22:2(13Z,16Z)) (PMID 22576368); TG(18:1(11Z)/22:2(13Z,16Z)/22:4(7Z,10Z,13Z,16Z)) (PMID 22576368); TG(18:1(11Z)/22:2(13Z,16Z)/22:5(4Z,7Z,10Z,13Z,16Z)) (PMID 22576368); TG(18:1(11Z)/22:2(13Z,16Z)/18:3(9Z,12Z,15Z)) (PMID 22576368); TG(18:1(11Z)/22:2(13Z,16Z)/18:4(6Z,9Z,12Z,15Z)) (PMID 22576368); TG(18:1(11Z)/22:2(13Z,16Z)/20:4(8Z,11Z,14Z,17Z)) (PMID 22576368); TG(18:1(11Z)/22:2(13Z,16Z)/20:5(5Z,8Z,11Z,14Z,17Z)) (PMID 22576368); TG(18:1(11Z)/22:2(13Z,16Z)/22:5(7Z,10Z,13Z,16Z,19Z)) (PMID 22576368); TG(18:1(11Z)/22:2(13Z,16Z)/22:6(4Z,7Z,10Z,13Z,16Z,19Z)) (PMID 22576368); TG(18:1(11Z)/22:2(13Z,16Z)/O-18:0) (PMID 22576368); TG(18:1(11Z)/22:4(7Z,10Z,13Z,16Z)/18:1(11Z)) (PMID 22576368); TG(18:1(11Z)/22:4(7Z,10Z,13Z,16Z)/18:1(9Z)) (PMID 22576368); TG(18:1(11Z)/22:4(7Z,10Z,13Z,16Z)/20:1(11Z)) (PMID 22576368); TG(18:1(11Z)/22:4(7Z,10Z,13Z,16Z)/20:3(5Z,8Z,11Z)) (PMID 22576368); TG(18:1(11Z)/22:4(7Z,10Z,13Z,16Z)/22:1(13Z)) (PMID 22576368); TG(18:1(11Z)/22:4(7Z,10Z,13Z,16Z)/24:1(15Z)) (PMID 22576368); TG(18:1(11Z)/22:4(7Z,10Z,13Z,16Z)/18:2(9Z,12Z)) (PMID 22576368); TG(18:1(11Z)/22:4(7Z,10Z,13Z,16Z)/18:3(6Z,9Z,12Z)) (PMID 22576368); TG(18:1(11Z)/22:4(7Z,10Z,13Z,16Z)/20:2n6) (PMID 22576368); TG(18:1(11Z)/22:4(7Z,10Z,13Z,16Z)/20:3n6) (PMID 22576368); TG(18:1(11Z)/22:4(7Z,10Z,13Z,16Z)/20:4(5Z,8Z,11Z,14Z)) (PMID 22576368); TG(18:1(11Z)/22:4(7Z,10Z,13Z,16Z)/22:2(13Z,16Z)) (PMID 22576368); TG(18:1(11Z)/22:4(7Z,10Z,13Z,16Z)/22:4(7Z,10Z,13Z,16Z)) (PMID 22576368); TG(18:1(11Z)/22:4(7Z,10Z,13Z,16Z)/22:5(4Z,7Z,10Z,13Z,16Z)) (PMID 22576368); TG(18:1(11Z)/22:4(7Z,10Z,13Z,16Z)/18:3(9Z,12Z,15Z)) (PMID 22576368); TG(18:1(11Z)/22:4(7Z,10Z,13Z,16Z)/18:4(6Z,9Z,12Z,15Z)) (PMID 22576368); TG(18:1(11Z)/22:4(7Z,10Z,13Z,16Z)/20:4(8Z,11Z,14Z,17Z)) (PMID 22576368); TG(18:1(11Z)/22:4(7Z,10Z,13Z,16Z)/20:5(5Z,8Z,11Z,14Z,17Z)) (PMID 22576368); TG(18:1(11Z)/22:4(7Z,10Z,13Z,16Z)/22:5(7Z,10Z,13Z,16Z,19Z)) (PMID 22576368); TG(18:1(11Z)/22:4(7Z,10Z,13Z,16Z)/22:6(4Z,7Z,10Z,13Z,16Z,19Z)) (PMID 22576368); TG(18:1(11Z)/22:4(7Z,10Z,13Z,16Z)/O-18:0) (PMID 22576368); TG(18:1(11Z)/22:5(4Z,7Z,10Z,13Z,16Z)/18:1(11Z)) (PMID 22576368); TG(18:1(11Z)/22:5(4Z,7Z,10Z,13Z,16Z)/18:1(9Z)) (PMID 22576368); TG(18:1(11Z)/22:5(4Z,7Z,10Z,13Z,16Z)/20:1(11Z)) (PMID 22576368); TG(18:1(11Z)/22:5(4Z,7Z,10Z,13Z,16Z)/20:3(5Z,8Z,11Z)) (PMID 22576368); TG(18:1(11Z)/22:5(4Z,7Z,10Z,13Z,16Z)/22:1(13Z)) (PMID 22576368); TG(18:1(11Z)/22:5(4Z,7Z,10Z,13Z,16Z)/24:1(15Z)) (PMID 22576368); TG(18:1(11Z)/22:5(4Z,7Z,10Z,13Z,16Z)/18:2(9Z,12Z)) (PMID 22576368); TG(18:1(11Z)/22:5(4Z,7Z,10Z,13Z,16Z)/18:3(6Z,9Z,12Z)) (PMID 22576368); TG(18:1(11Z)/22:5(4Z,7Z,10Z,13Z,16Z)/20:2n6) (PMID 22576368); TG(18:1(11Z)/22:5(4Z,7Z,10Z,13Z,16Z)/20:3n6) (PMID 22576368); TG(18:1(11Z)/22:5(4Z,7Z,10Z,13Z,16Z)/20:4(5Z,8Z,11Z,14Z)) (PMID 22576368); TG(18:1(11Z)/22:5(4Z,7Z,10Z,13Z,16Z)/22:2(13Z,16Z)) (PMID 22576368); TG(18:1(11Z)/22:5(4Z,7Z,10Z,13Z,16Z)/22:4(7Z,10Z,13Z,16Z)) (PMID 22576368); TG(18:1(11Z)/22:5(4Z,7Z,10Z,13Z,16Z)/22:5(4Z,7Z,10Z,13Z,16Z)) (PMID 22576368); TG(18:1(11Z)/22:5(4Z,7Z,10Z,13Z,16Z)/18:3(9Z,12Z,15Z)) (PMID 22576368); TG(18:1(11Z)/22:5(4Z,7Z,10Z,13Z,16Z)/18:4(6Z,9Z,12Z,15Z)) (PMID 22576368); TG(18:1(11Z)/22:5(4Z,7Z,10Z,13Z,16Z)/20:4(8Z,11Z,14Z,17Z)) (PMID 22576368); TG(18:1(11Z)/22:5(4Z,7Z,10Z,13Z,16Z)/20:5(5Z,8Z,11Z,14Z,17Z)) (PMID 22576368); TG(18:1(11Z)/22:5(4Z,7Z,10Z,13Z,16Z)/22:5(7Z,10Z,13Z,16Z,19Z)) (PMID 22576368); TG(18:1(11Z)/22:5(4Z,7Z,10Z,13Z,16Z)/22:6(4Z,7Z,10Z,13Z,16Z,19Z)) (PMID 22576368); TG(18:1(11Z)/22:5(4Z,7Z,10Z,13Z,16Z)/O-18:0) (PMID 22576368); TG(18:1(11Z)/18:3(9Z,12Z,15Z)/18:1(11Z)) (PMID 22576368); TG(18:1(11Z)/18:3(9Z,12Z,15Z)/18:1(9Z)) (PMID 22576368); TG(18:1(11Z)/18:3(9Z,12Z,15Z)/20:1(11Z)) (PMID 22576368); TG(18:1(11Z)/18:3(9Z,12Z,15Z)/20:3(5Z,8Z,11Z)) (PMID 22576368); TG(18:1(11Z)/18:3(9Z,12Z,15Z)/22:1(13Z)) (PMID 22576368); TG(18:1(11Z)/18:3(9Z,12Z,15Z)/24:1(15Z)) (PMID 22576368); TG(18:1(11Z)/18:3(9Z,12Z,15Z)/18:2(9Z,12Z)) (PMID 22576368); TG(18:1(11Z)/18:3(9Z,12Z,15Z)/18:3(6Z,9Z,12Z)) (PMID 22576368); TG(18:1(11Z)/18:3(9Z,12Z,15Z)/20:2n6) (PMID 22576368); TG(18:1(11Z)/18:3(9Z,12Z,15Z)/20:3n6) (PMID 22576368); TG(18:1(11Z)/18:3(9Z,12Z,15Z)/20:4(5Z,8Z,11Z,14Z)) (PMID 22576368); TG(18:1(11Z)/18:3(9Z,12Z,15Z)/22:2(13Z,16Z)) (PMID 22576368); TG(18:1(11Z)/18:3(9Z,12Z,15Z)/22:4(7Z,10Z,13Z,16Z)) (PMID 22576368); TG(18:1(11Z)/18:3(9Z,12Z,15Z)/22:5(4Z,7Z,10Z,13Z,16Z)) (PMID 22576368); TG(18:1(11Z)/18:3(9Z,12Z,15Z)/18:3(9Z,12Z,15Z)) (PMID 22576368); TG(18:1(11Z)/18:3(9Z,12Z,15Z)/18:4(6Z,9Z,12Z,15Z)) (PMID 22576368); TG(18:1(11Z)/18:3(9Z,12Z,15Z)/20:4(8Z,11Z,14Z,17Z)) (PMID 22576368); TG(18:1(11Z)/18:3(9Z,12Z,15Z)/20:5(5Z,8Z,11Z,14Z,17Z)) (PMID 22576368); TG(18:1(11Z)/18:3(9Z,12Z,15Z)/22:5(7Z,10Z,13Z,16Z,19Z)) (PMID 22576368); TG(18:1(11Z)/18:3(9Z,12Z,15Z)/22:6(4Z,7Z,10Z,13Z,16Z,19Z)) (PMID 22576368); TG(18:1(11Z)/18:3(9Z,12Z,15Z)/O-18:0) (PMID 22576368); TG(18:1(11Z)/18:4(6Z,9Z,12Z,15Z)/18:1(11Z)) (PMID 22576368); TG(18:1(11Z)/18:4(6Z,9Z,12Z,15Z)/18:1(9Z)) (PMID 22576368); TG(18:1(11Z)/18:4(6Z,9Z,12Z,15Z)/20:1(11Z)) (PMID 22576368); TG(18:1(11Z)/18:4(6Z,9Z,12Z,15Z)/20:3(5Z,8Z,11Z)) (PMID 22576368); TG(18:1(11Z)/18:4(6Z,9Z,12Z,15Z)/22:1(13Z)) (PMID 22576368); TG(18:1(11Z)/18:4(6Z,9Z,12Z,15Z)/24:1(15Z)) (PMID 22576368); TG(18:1(11Z)/18:4(6Z,9Z,12Z,15Z)/18:2(9Z,12Z)) (PMID 22576368); TG(18:1(11Z)/18:4(6Z,9Z,12Z,15Z)/18:3(6Z,9Z,12Z)) (PMID 22576368); TG(18:1(11Z)/18:4(6Z,9Z,12Z,15Z)/20:2n6) (PMID 22576368); TG(18:1(11Z)/18:4(6Z,9Z,12Z,15Z)/20:3n6) (PMID 22576368); TG(18:1(11Z)/18:4(6Z,9Z,12Z,15Z)/20:4(5Z,8Z,11Z,14Z)) (PMID 22576368); TG(18:1(11Z)/18:4(6Z,9Z,12Z,15Z)/22:2(13Z,16Z)) (PMID 22576368); TG(18:1(11Z)/18:4(6Z,9Z,12Z,15Z)/22:4(7Z,10Z,13Z,16Z)) (PMID 22576368); TG(18:1(11Z)/18:4(6Z,9Z,12Z,15Z)/22:5(4Z,7Z,10Z,13Z,16Z)) (PMID 22576368); TG(18:1(11Z)/18:4(6Z,9Z,12Z,15Z)/18:3(9Z,12Z,15Z)) (PMID 22576368); TG(18:1(11Z)/18:4(6Z,9Z,12Z,15Z)/18:4(6Z,9Z,12Z,15Z)) (PMID 22576368); TG(18:1(11Z)/18:4(6Z,9Z,12Z,15Z)/20:4(8Z,11Z,14Z,17Z)) (PMID 22576368); TG(18:1(11Z)/18:4(6Z,9Z,12Z,15Z)/20:5(5Z,8Z,11Z,14Z,17Z)) (PMID 22576368); TG(18:1(11Z)/18:4(6Z,9Z,12Z,15Z)/22:5(7Z,10Z,13Z,16Z,19Z)) (PMID 22576368); TG(18:1(11Z)/18:4(6Z,9Z,12Z,15Z)/22:6(4Z,7Z,10Z,13Z,16Z,19Z)) (PMID 22576368); TG(18:1(11Z)/18:4(6Z,9Z,12Z,15Z)/O-18:0) (PMID 22576368); TG(18:1(11Z)/20:4(8Z,11Z,14Z,17Z)/18:1(11Z)) (PMID 22576368); TG(18:1(11Z)/20:4(8Z,11Z,14Z,17Z)/18:1(9Z)) (PMID 22576368); TG(18:1(11Z)/20:4(8Z,11Z,14Z,17Z)/20:1(11Z)) (PMID 22576368); TG(18:1(11Z)/20:4(8Z,11Z,14Z,17Z)/20:3(5Z,8Z,11Z)) (PMID 22576368); TG(18:1(11Z)/20:4(8Z,11Z,14Z,17Z)/22:1(13Z)) (PMID 22576368); TG(18:1(11Z)/20:4(8Z,11Z,14Z,17Z)/24:1(15Z)) (PMID 22576368); TG(18:1(11Z)/20:4(8Z,11Z,14Z,17Z)/18:2(9Z,12Z)) (PMID 22576368); TG(18:1(11Z)/20:4(8Z,11Z,14Z,17Z)/18:3(6Z,9Z,12Z)) (PMID 22576368); TG(18:1(11Z)/20:4(8Z,11Z,14Z,17Z)/20:2n6) (PMID 22576368); TG(18:1(11Z)/20:4(8Z,11Z,14Z,17Z)/20:3n6) (PMID 22576368); TG(18:1(11Z)/20:4(8Z,11Z,14Z,17Z)/20:4(5Z,8Z,11Z,14Z)) (PMID 22576368); TG(18:1(11Z)/20:4(8Z,11Z,14Z,17Z)/22:2(13Z,16Z)) (PMID 22576368); TG(18:1(11Z)/20:4(8Z,11Z,14Z,17Z)/22:4(7Z,10Z,13Z,16Z)) (PMID 22576368); TG(18:1(11Z)/20:4(8Z,11Z,14Z,17Z)/22:5(4Z,7Z,10Z,13Z,16Z)) (PMID 22576368); TG(18:1(11Z)/20:4(8Z,11Z,14Z,17Z)/18:3(9Z,12Z,15Z)) (PMID 22576368); TG(18:1(11Z)/20:4(8Z,11Z,14Z,17Z)/18:4(6Z,9Z,12Z,15Z)) (PMID 22576368); TG(18:1(11Z)/20:4(8Z,11Z,14Z,17Z)/20:4(8Z,11Z,14Z,17Z)) (PMID 22576368); TG(18:1(11Z)/20:4(8Z,11Z,14Z,17Z)/20:5(5Z,8Z,11Z,14Z,17Z)) (PMID 22576368); TG(18:1(11Z)/20:4(8Z,11Z,14Z,17Z)/22:5(7Z,10Z,13Z,16Z,19Z)) (PMID 22576368); TG(18:1(11Z)/20:4(8Z,11Z,14Z,17Z)/22:6(4Z,7Z,10Z,13Z,16Z,19Z)) (PMID 22576368); TG(18:1(11Z)/20:4(8Z,11Z,14Z,17Z)/O-18:0) (PMID 22576368); TG(18:1(11Z)/20:5(5Z,8Z,11Z,14Z,17Z)/18:1(11Z)) (PMID 22576368); TG(18:1(11Z)/20:5(5Z,8Z,11Z,14Z,17Z)/18:1(9Z)) (PMID 22576368); TG(18:1(11Z)/20:5(5Z,8Z,11Z,14Z,17Z)/20:1(11Z)) (PMID 22576368); TG(18:1(11Z)/20:5(5Z,8Z,11Z,14Z,17Z)/20:3(5Z,8Z,11Z)) (PMID 22576368); TG(18:1(11Z)/20:5(5Z,8Z,11Z,14Z,17Z)/22:1(13Z)) (PMID 22576368); TG(18:1(11Z)/20:5(5Z,8Z,11Z,14Z,17Z)/24:1(15Z)) (PMID 22576368); TG(18:1(11Z)/20:5(5Z,8Z,11Z,14Z,17Z)/18:2(9Z,12Z)) (PMID 22576368); TG(18:1(11Z)/20:5(5Z,8Z,11Z,14Z,17Z)/18:3(6Z,9Z,12Z)) (PMID 22576368); TG(18:1(11Z)/20:5(5Z,8Z,11Z,14Z,17Z)/20:2n6) (PMID 22576368); TG(18:1(11Z)/20:5(5Z,8Z,11Z,14Z,17Z)/20:3n6) (PMID 22576368); TG(18:1(11Z)/20:5(5Z,8Z,11Z,14Z,17Z)/20:4(5Z,8Z,11Z,14Z)) (PMID 22576368); TG(18:1(11Z)/20:5(5Z,8Z,11Z,14Z,17Z)/22:2(13Z,16Z)) (PMID 22576368); TG(18:1(11Z)/20:5(5Z,8Z,11Z,14Z,17Z)/22:4(7Z,10Z,13Z,16Z)) (PMID 22576368); TG(18:1(11Z)/20:5(5Z,8Z,11Z,14Z,17Z)/22:5(4Z,7Z,10Z,13Z,16Z)) (PMID 22576368); TG(18:1(11Z)/20:5(5Z,8Z,11Z,14Z,17Z)/18:3(9Z,12Z,15Z)) (PMID 22576368); TG(18:1(11Z)/20:5(5Z,8Z,11Z,14Z,17Z)/18:4(6Z,9Z,12Z,15Z)) (PMID 22576368); TG(18:1(11Z)/20:5(5Z,8Z,11Z,14Z,17Z)/20:4(8Z,11Z,14Z,17Z)) (PMID 22576368); TG(18:1(11Z)/20:5(5Z,8Z,11Z,14Z,17Z)/20:5(5Z,8Z,11Z,14Z,17Z)) (PMID 22576368); TG(18:1(11Z)/20:5(5Z,8Z,11Z,14Z,17Z)/22:5(7Z,10Z,13Z,16Z,19Z)) (PMID 22576368); TG(18:1(11Z)/20:5(5Z,8Z,11Z,14Z,17Z)/22:6(4Z,7Z,10Z,13Z,16Z,19Z)) (PMID 22576368); TG(18:1(11Z)/20:5(5Z,8Z,11Z,14Z,17Z)/O-18:0) (PMID 22576368); TG(18:1(11Z)/22:5(7Z,10Z,13Z,16Z,19Z)/18:1(11Z)) (PMID 22576368); TG(18:1(11Z)/22:5(7Z,10Z,13Z,16Z,19Z)/18:1(9Z)) (PMID 22576368); TG(18:1(11Z)/22:5(7Z,10Z,13Z,16Z,19Z)/20:1(11Z)) (PMID 22576368); TG(18:1(11Z)/22:5(7Z,10Z,13Z,16Z,19Z)/20:3(5Z,8Z,11Z)) (PMID 22576368); TG(18:1(11Z)/22:5(7Z,10Z,13Z,16Z,19Z)/22:1(13Z)) (PMID 22576368); TG(18:1(11Z)/22:5(7Z,10Z,13Z,16Z,19Z)/24:1(15Z)) (PMID 22576368); TG(18:1(11Z)/22:5(7Z,10Z,13Z,16Z,19Z)/18:2(9Z,12Z)) (PMID 22576368); TG(18:1(11Z)/22:5(7Z,10Z,13Z,16Z,19Z)/18:3(6Z,9Z,12Z)) (PMID 22576368); TG(18:1(11Z)/22:5(7Z,10Z,13Z,16Z,19Z)/20:2n6) (PMID 22576368); TG(18:1(11Z)/22:5(7Z,10Z,13Z,16Z,19Z)/20:3n6) (PMID 22576368); TG(18:1(11Z)/22:5(7Z,10Z,13Z,16Z,19Z)/20:4(5Z,8Z,11Z,14Z)) (PMID 22576368); TG(18:1(11Z)/22:5(7Z,10Z,13Z,16Z,19Z)/22:2(13Z,16Z)) (PMID 22576368); TG(18:1(11Z)/22:5(7Z,10Z,13Z,16Z,19Z)/22:4(7Z,10Z,13Z,16Z)) (PMID 22576368); TG(18:1(11Z)/22:5(7Z,10Z,13Z,16Z,19Z)/22:5(4Z,7Z,10Z,13Z,16Z)) (PMID 22576368); TG(18:1(11Z)/22:5(7Z,10Z,13Z,16Z,19Z)/18:3(9Z,12Z,15Z)) (PMID 22576368); TG(18:1(11Z)/22:5(7Z,10Z,13Z,16Z,19Z)/18:4(6Z,9Z,12Z,15Z)) (PMID 22576368); TG(18:1(11Z)/22:5(7Z,10Z,13Z,16Z,19Z)/20:4(8Z,11Z,14Z,17Z)) (PMID 22576368); TG(18:1(11Z)/22:5(7Z,10Z,13Z,16Z,19Z)/20:5(5Z,8Z,11Z,14Z,17Z)) (PMID 22576368); TG(18:1(11Z)/22:5(7Z,10Z,13Z,16Z,19Z)/22:5(7Z,10Z,13Z,16Z,19Z)) (PMID 22576368); TG(18:1(11Z)/22:5(7Z,10Z,13Z,16Z,19Z)/22:6(4Z,7Z,10Z,13Z,16Z,19Z)) (PMID 22576368); TG(18:1(11Z)/22:5(7Z,10Z,13Z,16Z,19Z)/O-18:0) (PMID 22576368); TG(18:1(11Z)/22:6(4Z,7Z,10Z,13Z,16Z,19Z)/18:1(11Z)) (PMID 22576368); TG(18:1(11Z)/22:6(4Z,7Z,10Z,13Z,16Z,19Z)/18:1(9Z)) (PMID 22576368); TG(18:1(11Z)/22:6(4Z,7Z,10Z,13Z,16Z,19Z)/20:1(11Z)) (PMID 22576368); TG(18:1(11Z)/22:6(4Z,7Z,10Z,13Z,16Z,19Z)/20:3(5Z,8Z,11Z)) (PMID 22576368); TG(18:1(11Z)/22:6(4Z,7Z,10Z,13Z,16Z,19Z)/22:1(13Z)) (PMID 22576368); TG(18:1(11Z)/22:6(4Z,7Z,10Z,13Z,16Z,19Z)/24:1(15Z)) (PMID 22576368); TG(18:1(11Z)/22:6(4Z,7Z,10Z,13Z,16Z,19Z)/18:2(9Z,12Z)) (PMID 22576368); TG(18:1(11Z)/22:6(4Z,7Z,10Z,13Z,16Z,19Z)/18:3(6Z,9Z,12Z)) (PMID 22576368); TG(18:1(11Z)/22:6(4Z,7Z,10Z,13Z,16Z,19Z)/20:2n6) (PMID 22576368); TG(18:1(11Z)/22:6(4Z,7Z,10Z,13Z,16Z,19Z)/20:3n6) (PMID 22576368); TG(18:1(11Z)/22:6(4Z,7Z,10Z,13Z,16Z,19Z)/20:4(5Z,8Z,11Z,14Z)) (PMID 22576368); TG(18:1(11Z)/22:6(4Z,7Z,10Z,13Z,16Z,19Z)/22:2(13Z,16Z)) (PMID 22576368); TG(18:1(11Z)/22:6(4Z,7Z,10Z,13Z,16Z,19Z)/22:4(7Z,10Z,13Z,16Z)) (PMID 22576368); TG(18:1(11Z)/22:6(4Z,7Z,10Z,13Z,16Z,19Z)/22:5(4Z,7Z,10Z,13Z,16Z)) (PMID 22576368); TG(18:1(11Z)/22:6(4Z,7Z,10Z,13Z,16Z,19Z)/18:3(9Z,12Z,15Z)) (PMID 22576368); TG(18:1(11Z)/22:6(4Z,7Z,10Z,13Z,16Z,19Z)/18:4(6Z,9Z,12Z,15Z)) (PMID 22576368); TG(18:1(11Z)/22:6(4Z,7Z,10Z,13Z,16Z,19Z)/20:4(8Z,11Z,14Z,17Z)) (PMID 22576368); TG(18:1(11Z)/22:6(4Z,7Z,10Z,13Z,16Z,19Z)/20:5(5Z,8Z,11Z,14Z,17Z)) (PMID 22576368); TG(18:1(11Z)/22:6(4Z,7Z,10Z,13Z,16Z,19Z)/22:5(7Z,10Z,13Z,16Z,19Z)) (PMID 22576368); TG(18:1(11Z)/22:6(4Z,7Z,10Z,13Z,16Z,19Z)/22:6(4Z,7Z,10Z,13Z,16Z,19Z)) (PMID 22576368); TG(18:1(11Z)/22:6(4Z,7Z,10Z,13Z,16Z,19Z)/O-18:0) (PMID 22576368); TG(18:1(11Z)/O-18:0/18:1(11Z)) (PMID 22576368); TG(18:1(11Z)/O-18:0/18:1(9Z)) (PMID 22576368); TG(18:1(11Z)/O-18:0/20:1(11Z)) (PMID 22576368); TG(18:1(11Z)/O-18:0/20:3(5Z,8Z,11Z)) (PMID 22576368); TG(18:1(11Z)/O-18:0/22:1(13Z)) (PMID 22576368); TG(18:1(11Z)/O-18:0/24:1(15Z)) (PMID 22576368); TG(18:1(11Z)/O-18:0/18:2(9Z,12Z)) (PMID 22576368); TG(18:1(11Z)/O-18:0/18:3(6Z,9Z,12Z)) (PMID 22576368); TG(18:1(11Z)/O-18:0/20:2n6) (PMID 22576368); TG(18:1(11Z)/O-18:0/20:3n6) (PMID 22576368); TG(18:1(11Z)/O-18:0/20:4(5Z,8Z,11Z,14Z)) (PMID 22576368); TG(18:1(11Z)/O-18:0/22:2(13Z,16Z)) (PMID 22576368); TG(18:1(11Z)/O-18:0/22:4(7Z,10Z,13Z,16Z)) (PMID 22576368); TG(18:1(11Z)/O-18:0/22:5(4Z,7Z,10Z,13Z,16Z)) (PMID 22576368); TG(18:1(11Z)/O-18:0/18:3(9Z,12Z,15Z)) (PMID 22576368); TG(18:1(11Z)/O-18:0/18:4(6Z,9Z,12Z,15Z)) (PMID 22576368); TG(18:1(11Z)/O-18:0/20:4(8Z,11Z,14Z,17Z)) (PMID 22576368); TG(18:1(11Z)/O-18:0/20:5(5Z,8Z,11Z,14Z,17Z)) (PMID 22576368); TG(18:1(11Z)/O-18:0/22:5(7Z,10Z,13Z,16Z,19Z)) (PMID 22576368); TG(18:1(11Z)/O-18:0/22:6(4Z,7Z,10Z,13Z,16Z,19Z)) (PMID 22576368); TG(18:1(9Z)/14:0/20:1(11Z)) (PMID 22576368); TG(18:1(9Z)/14:0/20:3(5Z,8Z,11Z)) (PMID 22576368); TG(18:1(9Z)/14:0/22:1(13Z)) (PMID 22576368); TG(18:1(9Z)/14:0/24:1(15Z)) (PMID 22576368); TG(18:1(9Z)/14:0/18:3(6Z,9Z,12Z)) (PMID 22576368); TG(18:1(9Z)/14:0/20:2n6) (PMID 22576368); TG(18:1(9Z)/14:0/20:3n6) (PMID 22576368); TG(18:1(9Z)/14:0/22:2(13Z,16Z)) (PMID 22576368); TG(18:1(9Z)/14:0/22:4(7Z,10Z,13Z,16Z)) (PMID 22576368); TG(18:1(9Z)/14:0/22:5(4Z,7Z,10Z,13Z,16Z)) (PMID 22576368); TG(18:1(9Z)/14:0/18:3(9Z,12Z,15Z)) (PMID 22576368); TG(18:1(9Z)/14:0/18:4(6Z,9Z,12Z,15Z)) (PMID 22576368); TG(18:1(9Z)/14:0/20:4(8Z,11Z,14Z,17Z)) (PMID 22576368); TG(18:1(9Z)/14:0/20:5(5Z,8Z,11Z,14Z,17Z)) (PMID 22576368); TG(18:1(9Z)/14:0/22:5(7Z,10Z,13Z,16Z,19Z)) (PMID 22576368); TG(18:1(9Z)/14:0/22:6(4Z,7Z,10Z,13Z,16Z,19Z)) (PMID 22576368); TG(18:1(9Z)/14:0/O-18:0) (PMID 22576368); TG(18:1(9Z)/15:0/18:1(9Z)) (PMID 22576368); TG(18:1(9Z)/15:0/20:1(11Z)) (PMID 22576368); TG(18:1(9Z)/15:0/20:3(5Z,8Z,11Z)) (PMID 22576368); TG(18:1(9Z)/15:0/22:1(13Z)) (PMID 22576368); TG(18:1(9Z)/15:0/24:1(15Z)) (PMID 22576368); TG(18:1(9Z)/15:0/18:2(9Z,12Z)) (PMID 22576368); TG(18:1(9Z)/15:0/18:3(6Z,9Z,12Z)) (PMID 22576368); TG(18:1(9Z)/15:0/20:2n6) (PMID 22576368); TG(18:1(9Z)/15:0/20:3n6) (PMID 22576368); TG(18:1(9Z)/15:0/20:4(5Z,8Z,11Z,14Z)) (PMID 22576368); TG(18:1(9Z)/15:0/22:2(13Z,16Z)) (PMID 22576368); TG(18:1(9Z)/15:0/22:4(7Z,10Z,13Z,16Z)) (PMID 22576368); TG(18:1(9Z)/15:0/22:5(4Z,7Z,10Z,13Z,16Z)) (PMID 22576368); TG(18:1(9Z)/15:0/18:3(9Z,12Z,15Z)) (PMID 22576368); TG(18:1(9Z)/15:0/18:4(6Z,9Z,12Z,15Z)) (PMID 22576368); TG(18:1(9Z)/15:0/20:4(8Z,11Z,14Z,17Z)) (PMID 22576368); TG(18:1(9Z)/15:0/20:5(5Z,8Z,11Z,14Z,17Z)) (PMID 22576368); TG(18:1(9Z)/15:0/22:5(7Z,10Z,13Z,16Z,19Z)) (PMID 22576368); TG(18:1(9Z)/15:0/22:6(4Z,7Z,10Z,13Z,16Z,19Z)) (PMID 22576368); TG(18:1(9Z)/15:0/O-18:0) (PMID 22576368); TG(18:1(9Z)/16:0/18:1(9Z)) (PMID 22576368); TG(18:1(9Z)/16:0/20:1(11Z)) (PMID 22576368); TG(18:1(9Z)/16:0/20:3(5Z,8Z,11Z)) (PMID 22576368); TG(18:1(9Z)/16:0/22:1(13Z)) (PMID 22576368); TG(18:1(9Z)/16:0/24:1(15Z)) (PMID 22576368); TG(18:1(9Z)/16:0/18:2(9Z,12Z)) (PMID 22576368); TG(18:1(9Z)/16:0/18:3(6Z,9Z,12Z)) (PMID 22576368); TG(18:1(9Z)/16:0/20:3n6) (PMID 22576368); TG(18:1(9Z)/16:0/20:4(5Z,8Z,11Z,14Z)) (PMID 22576368); TG(18:1(9Z)/16:0/22:2(13Z,16Z)) (PMID 22576368); TG(18:1(9Z)/16:0/22:4(7Z,10Z,13Z,16Z)) (PMID 22576368); TG(18:1(9Z)/16:0/22:5(4Z,7Z,10Z,13Z,16Z)) (PMID 22576368); TG(18:1(9Z)/16:0/18:4(6Z,9Z,12Z,15Z)) (PMID 22576368)